Pyrimidine synthesis in an organism or community that the file does not name
Subsystem of Skeletal Muscle ['T1(81384)'] (ACabbia/tissueModels-distance), a genome-scale metabolic model of an organism or community that the file does not name. It holds 7 reactions and 6 genes.
The model file names no subsystems; reactions are grouped by the subsystem or pathway that their identifiers have in BiGG, VMH, KEGG or MetaCyc, so a group may be only a fragment of its pathway.

1. RE0452 (RE0452M)
   dATP(4-) + dTMP(2-) <=> dADP(3-) + dTDP(3-)  (mitochondrion)

2. RE0453 (RE0453M)
   dATP(4-) + dTDP(3-) <=> dADP(3-) + dTTP(4-)  (mitochondrion)
   Genes: HGNC:7852

3. RE0453 (RE0453N)
   dATP(4-) + dTDP(3-) <=> dADP(3-) + dTTP(4-)  (nucleus)
   Genes: HGNC:7849 or HGNC:7850

4. RE0456 (RE0456N)
   thioredoxin + UTP(4-) <=> dUTP + H2O + thioredoxin disulfide  (nucleus)
   Genes: HGNC:17296

5. RE1530 (RE1530C)
   dGTP + 2'-deoxyuridine <=> dGDP(2-) + dUMP(2-) + H+  (cytoplasm)

6. RE1530 (RE1530M)
   dGTP + 2'-deoxyuridine <=> dGDP(2-) + dUMP(2-) + H+  (mitochondrion)
   Genes: HGNC:11831

7. RE2954 (RE2954C)
   dTDP(3-) + H+ + phosphoenolpyruvate <=> dTTP(4-) + pyruvate  (cytoplasm)
   Genes: HGNC:9021